One subsystem of C_symbiosum (DriesClose/Validation-PaRMMoSaHN), a genome-scale metabolic model of an organism or community that the file does not name: 3 reactions and 3 genes.

- L-Glutamate + Acetyl-CoA → H+ + CoA + N-Acetyl-L-glutamate in the cytosol. Acetyl-CoA:L-glutamate N-acetyltransferase (EC 2.3.1.1), encoded by NOEMGP_01115.
- ATP + N-Acetyl-L-glutamate ⇌ ADP + n-acetylglutamyl-phosphate in the cytosol. ATP:N-acetyl-L-glutamate 5-phosphotransferase (EC 2.7.2.8), encoded by NOEMGP_01120.
- Phosphate + NADP + 2-Acetamido-5-oxopentanoate ⇌ H+ + NADPH + n-acetylglutamyl-phosphate in the cytosol. N-acetyl-L-glutamate-5-semialdehyde:NADP+ 5-oxidoreductase (phosphrylating) (EC 1.2.1.38), encoded by NOEMGP_01110.

Subsystem: L-ornithine biosynthesis I